GCF_964248195.1 (pascalaldo/bigg_models_data): PEP-dependent transporter
Organism: an organism or community that the file does not name
6 reactions and 26 genes.
The model file names no subsystems; reactions are grouped by the subsystem or pathway that their identifiers have in BiGG, VMH, KEGG or MetaCyc, so a group may be only a fragment of its pathway.

1. CELLBpts_2
   Cellobiose [extracellular space] + 2 H+ [cytosol] + Phosphoenolpyruvate [cytosol] -> Cellobiose 6 phosphate C12H21O14P [cytosol] + Pyruvate [cytosol]
   Genes: CLOINNGCF_964248195_03125 or CLOINNGCF_964248195_04635 or (CLOINNGCF_964248195_03020 and CLOINNGCF_964248195_03060 and CLOINNGCF_964248195_13260) or (CLOINNGCF_964248195_03120 and CLOINNGCF_964248195_03125 and CLOINNGCF_964248195_08200) or (CLOINNGCF_964248195_16835 and CLOINNGCF_964248195_16840 and CLOINNGCF_964248195_16845)

2. DACHpts
   Diacetylchitobiose [extracellular space] + Phosphoenolpyruvate [cytosol] -> Diacetylchitobiose-6-phosphate [cytosol] + Pyruvate [cytosol]
   Genes: CLOINNGCF_964248195_18025 and CLOINNGCF_964248195_18030 and CLOINNGCF_964248195_18035

3. FUCpts
   L-fuculose [extracellular space] + Phosphoenolpyruvate [cytosol] -> L-Fuculose 1-phosphate [cytosol] + Pyruvate [cytosol]

4. GLCADpts
   Alpha D-glucose [extracellular space] + Phosphoenolpyruvate [cytosol] -> Alpha-D-glucose 6 phosphate [cytosol] + Pyruvate [cytosol]
   Genes: CLOINNGCF_964248195_02480 or CLOINNGCF_964248195_02495 or CLOINNGCF_964248195_02760 or CLOINNGCF_964248195_05790 or (CLOINNGCF_964248195_02495 and CLOINNGCF_964248195_05800)

5. D-sorbitol transport via PEP:Pyr PTS (SBTpts)
   Phosphoenolpyruvate [cytosol] + D-Sorbitol [extracellular space] -> Pyruvate [cytosol] + D-Sorbitol 6-phosphate [cytosol]
   Genes: (CLOINNGCF_964248195_06135 and CLOINNGCF_964248195_15860) or (CLOINNGCF_964248195_10865 and CLOINNGCF_964248195_16100 and CLOINNGCF_964248195_16105) or (CLOINNGCF_964248195_10835 and CLOINNGCF_964248195_16095 and CLOINNGCF_964248195_16100 and CLOINNGCF_964248195_16105)

6. TGTpts
   Phosphoenolpyruvate [cytosol] + Tagatose [extracellular space] -> Pyruvate [cytosol] + D-Tagatose 6-phosphate [cytosol]
   Genes: CLOINNGCF_964248195_06805

Genes: CLOINNGCF_964248195_03125, CLOINNGCF_964248195_04635, CLOINNGCF_964248195_03020, CLOINNGCF_964248195_03060, CLOINNGCF_964248195_13260, CLOINNGCF_964248195_03120, CLOINNGCF_964248195_08200, CLOINNGCF_964248195_16835, CLOINNGCF_964248195_16840, CLOINNGCF_964248195_16845, CLOINNGCF_964248195_18025, CLOINNGCF_964248195_18030, CLOINNGCF_964248195_18035, CLOINNGCF_964248195_02480, CLOINNGCF_964248195_02495, CLOINNGCF_964248195_02760, CLOINNGCF_964248195_05790, CLOINNGCF_964248195_05800, CLOINNGCF_964248195_06135, CLOINNGCF_964248195_15860, CLOINNGCF_964248195_10865, CLOINNGCF_964248195_16100, CLOINNGCF_964248195_16105, CLOINNGCF_964248195_10835, CLOINNGCF_964248195_16095, CLOINNGCF_964248195_06805